One subsystem of Model Exported from COBRA Toolbox (hongzhonglu/yeast_GEM_multi_omics_analysis), a genome-scale metabolic model of Saccharomyces cerevisiae S288C: 49 reactions.

- myo-inositol 1,3,4,5,6-pentakisphosphate (s_1156) <-> myo-inositol 1,3,4,5,6-pentakisphosphate (s_1157) in the cytoplasm. 1D-myo-inositol 1,3,4,5,6-pentakisphosphate diffusion, no gene assigned.
- 2-oxoglutarate (s_0180) <-> 2-oxoglutarate (s_0183) in the cytoplasm. 2-oxoglutarate transport, no gene assigned.
- acetate (s_0362) <-> acetate (s_0366) in the cytoplasm. acetate transport, no gene assigned.
- acetyl-CoA (s_0373) <-> acetyl-CoA (s_0377) in the cytoplasm. acetyl-CoA transport, no gene assigned.
- ADP (s_0394) <-> ADP (s_0398) in the cytoplasm. ADP transport, no gene assigned.
- AMP (s_0425) <-> AMP (s_0423) in the cytoplasm. AMP transport, no gene assigned.
- ATP (s_0434) <-> ATP (s_0438) in the cytoplasm. ATP diffusion, no gene assigned.
- bicarbonate (s_0445) <-> bicarbonate (s_0448) in the cytoplasm. bicarbonate transport, no gene assigned.
- CDP (s_0467) <-> CDP (s_0468) in the cytoplasm. CDP transport, no gene assigned.
- CO2 (s_0461) <-> CO2 (s_0456) in the cytoplasm. CO2 transport, no gene assigned.
- CoA (s_0529) <-> CoA (s_0533) in the cytoplasm. coenzyme A transport, no gene assigned.
- dADP (s_0582) <-> dADP (s_0583) in the cytoplasm. dADP transport, no gene assigned.
- dCDP (s_0587) <-> dCDP (s_0588) in the cytoplasm. dCDP transport, no gene assigned.
- deamido-NAD(+) (s_0591) <-> deamido-NAD(+) (s_0593) in the cytoplasm. deamino-NAD+ diffusion, no gene assigned.
- dGDP (s_0613) <-> dGDP (s_0614) in the cytoplasm. dGDP transport, no gene assigned.
- dUDP (s_0652) <-> dUDP (s_0653) in the cytoplasm. dUDP diffusion, no gene assigned.
- dUMP (s_0654) <-> dUMP (s_0655) in the cytoplasm. dUMP transport, no gene assigned.
- GDP (s_0739) <-> GDP (s_0742) in the cytoplasm. GDP transport, no gene assigned.
- H+ (s_0794) <-> H+ (s_0800) in the cytoplasm. H+ diffusion, no gene assigned.
- hydrogen peroxide (s_0837) <-> hydrogen peroxide (s_0839) in the cytoplasm. hydrogen peroxide transport, no gene assigned.
- myo-inositol hexakisphosphate (s_1158) <-> myo-inositol hexakisphosphate (s_1159) in the cytoplasm. inositol hexakisphosphate transport, no gene assigned.
- L-glutamate (s_0991) <-> L-glutamate (s_0994) in the cytoplasm. L-glutamate transport, no gene assigned.
- L-glutamine (s_0999) <-> L-glutamine (s_1001) in the cytoplasm. L-glutamine transport, no gene assigned.
- nicotinamide (s_1216) <-> nicotinamide (s_1217) in the cytoplasm. nicotinamide diffusion, no gene assigned.
- NMN (s_1224) <-> NMN (s_1227) in the cytoplasm. NMN transport, no gene assigned.
- UMP (s_1545) <-> UMP (s_1548) in the cytoplasm. UMP transport, no gene assigned.
- H2O (s_0803) <-> H2O (s_0808) in the cytoplasm. water diffusion, no gene assigned.
- 1-phosphatidyl-1D-myo-inositol 4,5-bisphosphate (1-16:0, 2-16:1) (s_3400) <-> 1-phosphatidyl-1D-myo-inositol 4,5-bisphosphate (1-16:0, 2-16:1) (s_3496) in the cytoplasm. 1-phosphatidyl-1D-myo-inositol 4,5-bisphosphate (1-16:0, 2-16:1) transport, nucleus-cytoplasm, no gene assigned.
- 1-phosphatidyl-1D-myo-inositol 4,5-bisphosphate (1-16:1, 2-16:1) (s_3401) <-> 1-phosphatidyl-1D-myo-inositol 4,5-bisphosphate (1-16:1, 2-16:1) (s_3499) in the cytoplasm. 1-phosphatidyl-1D-myo-inositol 4,5-bisphosphate (1-16:1, 2-16:1) transport, nucleus-cytoplasm, no gene assigned.
- 1-phosphatidyl-1D-myo-inositol 4,5-bisphosphate (1-18:0, 2-16:1) (s_3402) <-> 1-phosphatidyl-1D-myo-inositol 4,5-bisphosphate (1-18:0, 2-16:1) (s_3501) in the cytoplasm. 1-phosphatidyl-1D-myo-inositol 4,5-bisphosphate (1-18:0, 2-16:1) transport, nucleus-cytoplasm, no gene assigned.
- 1-phosphatidyl-1D-myo-inositol 4,5-bisphosphate (1-18:1, 2-16:1) (s_3403) <-> 1-phosphatidyl-1D-myo-inositol 4,5-bisphosphate (1-18:1, 2-16:1) (s_3503) in the cytoplasm. 1-phosphatidyl-1D-myo-inositol 4,5-bisphosphate (1-18:1, 2-16:1) transport, nucleus-cytoplasm, no gene assigned.
- 1-phosphatidyl-1D-myo-inositol 4,5-bisphosphate (1-16:0, 2-18:1) (s_3404) <-> 1-phosphatidyl-1D-myo-inositol 4,5-bisphosphate (1-16:0, 2-18:1) (s_3505) in the cytoplasm. 1-phosphatidyl-1D-myo-inositol 4,5-bisphosphate (1-16:0, 2-18:1) transport, nucleus-cytoplasm, no gene assigned.
- 1-phosphatidyl-1D-myo-inositol 4,5-bisphosphate (1-16:1, 2-18:1) (s_3405) <-> 1-phosphatidyl-1D-myo-inositol 4,5-bisphosphate (1-16:1, 2-18:1) (s_3507) in the cytoplasm. 1-phosphatidyl-1D-myo-inositol 4,5-bisphosphate (1-16:1, 2-18:1) transport, nucleus-cytoplasm, no gene assigned.
- 1-phosphatidyl-1D-myo-inositol 4,5-bisphosphate (1-18:0, 2-18:1) (s_3406) <-> 1-phosphatidyl-1D-myo-inositol 4,5-bisphosphate (1-18:0, 2-18:1) (s_3509) in the cytoplasm. 1-phosphatidyl-1D-myo-inositol 4,5-bisphosphate (1-18:0, 2-18:1) transport, nucleus-cytoplasm, no gene assigned.
- 1-phosphatidyl-1D-myo-inositol 4,5-bisphosphate (1-18:1, 2-18:1) (s_3407) <-> 1-phosphatidyl-1D-myo-inositol 4,5-bisphosphate (1-18:1, 2-18:1) (s_3511) in the cytoplasm. 1-phosphatidyl-1D-myo-inositol 4,5-bisphosphate (1-18:1, 2-18:1) transport, nucleus-cytoplasm, no gene assigned.
- diglyceride (1-16:0, 2-16:1) (s_3513) <-> diglyceride (1-16:0, 2-16:1) (s_3497) in the cytoplasm. diglyceride (1-16:0, 2-16:1) transport, nucleus-cytoplasm, no gene assigned.
- diglyceride (1-16:1, 2-16:1) (s_3514) <-> diglyceride (1-16:1, 2-16:1) (s_3500) in the cytoplasm. diglyceride (1-16:1, 2-16:1) transport, nucleus-cytoplasm, no gene assigned.
- diglyceride (1-18:0, 2-16:1) (s_3515) <-> diglyceride (1-18:0, 2-16:1) (s_3502) in the cytoplasm. diglyceride (1-18:0, 2-16:1) transport, nucleus-cytoplasm, no gene assigned.
- diglyceride (1-18:1, 2-16:1) (s_3516) <-> diglyceride (1-18:1, 2-16:1) (s_3504) in the cytoplasm. diglyceride (1-18:1, 2-16:1) transport, nucleus-cytoplasm, no gene assigned.
- diglyceride (1-16:0, 2-18:1) (s_3517) <-> diglyceride (1-16:0, 2-18:1) (s_3506) in the cytoplasm. diglyceride (1-16:0, 2-18:1) transport, nucleus-cytoplasm, no gene assigned.
- diglyceride (1-16:1, 2-18:1) (s_3518) <-> diglyceride (1-16:1, 2-18:1) (s_3508) in the cytoplasm. diglyceride (1-16:1, 2-18:1) transport, nucleus-cytoplasm, no gene assigned.
- diglyceride (1-18:0, 2-18:1) (s_3519) <-> diglyceride (1-18:0, 2-18:1) (s_3510) in the cytoplasm. diglyceride (1-18:0, 2-18:1) transport, nucleus-cytoplasm, no gene assigned.
- diglyceride (1-18:1, 2-18:1) (s_3520) <-> diglyceride (1-18:1, 2-18:1) (s_3512) in the cytoplasm. diglyceride (1-18:1, 2-18:1) transport, nucleus-cytoplasm, no gene assigned.
- ADP-ribose (s_3761) <-> ADP-ribose (s_0402) in the cytoplasm. ADP-ribose transport, no gene assigned. added after Gapfilling (PR #185); unknown transporter
- UDP (s_1538) <-> UDP (s_1540) in the cytoplasm. UDP transport, no gene assigned. added after Gapfilling (PR #185); unknown transporter
- TRX1 disulphide (s_1620) <-> TRX1 disulphide (s_1622) in the cytoplasm. TRX1 disulphide transport, no gene assigned.
- (R)-acetoin (s_0020) + H+ (s_0794) <-> H+ (s_0800) + (R)-acetoin (s_3751) in the cytoplasm. (R)-acetoin transport, no gene assigned. added after Gapfilling (PR #185); unknown transporter
- S-adenosyl-L-methionine (s_1416) <-> S-adenosyl-L-methionine (s_3818) in the cytoplasm. S-adenosyl-L-methionine transport, no gene assigned.
- H+ (s_0794) + polyphosphate (s_4018) <-> H+ (s_0800) + polyphosphate (s_4292) in the cytoplasm. polyphosphate transport, c-n, no gene assigned. Volatile esters and polyphosphate curation (PR #337)

Subsystem: Transport [c, n]